Selenoamino acid metabolism in an organism or community that the file does not name
Subsystem of SRR9220487.asm1 (Gibbons-Lab/2021_microbiome_course_data), a genome-scale metabolic model of an organism or community that the file does not name. It holds 4 reactions and 6 genes.
The model file names no subsystems; reactions are grouped by the subsystem or pathway that their identifiers have in BiGG, VMH, KEGG or MetaCyc, so a group may be only a fragment of its pathway.

- ATP + H+ + Selenate => Adenylylselenate + Diphosphate in the cytosol. Selenate adenylyltransferase (EC 2.7.7.4), encoded by k141_153_93 or (k141_153_94 and k141_153_95).
- Adenylylselenate + ATP => 3'-Phosphoadenylylselenate + ADP + H+ in the cytosol. Adenylyl-selenate kinase (EC 2.7.1.25), encoded by k141_153_93 or (k141_153_94 and k141_153_95).
- O-Acetyl-L-serine + Selenide => Acetate + Selenocysteine in the cytosol. O3-Acetyl-L-serine acetate-lyase (adding hydrogen sulfide), cytosol (EC 2.5.1.47), encoded by k141_122_11 or k141_122_17.
- NADPH + Selenocysteine => L-Alanine + NADP+ + Selenide in the cytosol. Selenocysteine lyase (nadph), encoded by k141_91_36.

Genes: k141_122_11, k141_122_17, k141_153_93, k141_153_94, k141_153_95, k141_91_36